GCF_964251365.1 (pascalaldo/bigg_models_data): Anaplerotic Reactions
Organism: an organism or community that the file does not name
3 reactions and 3 genes.
The model file names no subsystems; reactions are grouped by the subsystem or pathway that their identifiers have in BiGG, VMH, KEGG or MetaCyc, so a group may be only a fragment of its pathway.

- L-Malate + NAD+ → CO2 + NADH + Pyruvate in the cytosol. Malic enzyme (NAD) (EC 1.1.1.38, 1.1.1.39), encoded by CLOINNGCF_964251365_13770.
- L-Malate + NADP+ → CO2 + NADPH + Pyruvate in the cytosol. Malic enzyme (NADP) (EC 1.1.1.40), encoded by CLOINNGCF_964251365_13770.
- H2O + Diphosphate → H+ + 2 Phosphate in the cytosol. Inorganic diphosphatase (EC 3.6.1.1), encoded by CLOINNGCF_964251365_09035 or CLOINNGCF_964251365_13590.